1208 (emmaatlls/git_repository_emma): Fatty acid synthesis
Organism: an organism or community that the file does not name
9 reactions and 2 genes.
The model file names no subsystems; reactions are grouped by the subsystem or pathway that their identifiers have in BiGG, VMH, KEGG or MetaCyc, so a group may be only a fragment of its pathway.

- 14 H+ + Isobutyryl-CoA + 5 Malonyl CoA + 10 NADPH => 5 CO2 + 6 CoA + Fatty acid (Iso-C14:0) + 4 H2O + 10 NADP+ in the cytosol. B-ketoacyl synthetase (Iso-C14:0) (EC 2.3.1.41), encoded by GJPKOK_00811 or (GJPKOK_00811 and GJPKOK_02160). MetaNetX MNXR100907.
- 17 H+ + Isovaleryl-CoA + 6 Malonyl CoA + 12 NADPH => 6 CO2 + 7 CoA + Fatty acid (Iso-C17:0) + 5 H2O + 12 NADP+ in the cytosol. B-ketoacyl synthetase (Iso-C17:0) (EC 2.3.1.41), encoded by GJPKOK_00811 or (GJPKOK_00811 and GJPKOK_02160). MetaNetX MNXR100909.
- 2-Methylbutanoyl-CoA + 17 H+ + 6 Malonyl CoA + 12 NADPH => 6 CO2 + 7 CoA + Fatty acid (Anteiso-C17:0) + 5 H2O + 12 NADP+ in the cytosol. B-ketoacyl synthetase (Anteiso-C17:0) (EC 2.3.1.41), encoded by GJPKOK_00811 or (GJPKOK_00811 and GJPKOK_02160). MetaNetX MNXR100910.
- Acetyl-CoA + 23 H+ + 8 Malonyl CoA + 16 NADPH => 8 CO2 + 9 CoA + 7 H2O + 16 NADP+ + Octadecanoate (n-C18:0) in the cytosol. B-ketoacyl synthetase (octadecanoate) (EC 2.3.1.41), encoded by GJPKOK_00811 or (GJPKOK_00811 and GJPKOK_02160). MetaNetX MNXR100911.
- Acetyl-CoA + 22 H+ + 8 Malonyl CoA + 15 NADPH => 8 CO2 + 9 CoA + 7 H2O + 15 NADP+ + Octadecenoate (n-C18:1) in the cytosol. B-ketoacyl synthetase (n-C18:1), encoded by GJPKOK_00811 or (GJPKOK_00811 and GJPKOK_02160). MetaNetX MNXR100915.
- 14 H+ + Isovaleryl-CoA + 5 Malonyl CoA + 10 NADPH => 5 CO2 + 6 CoA + Fatty acid (Iso-C15:0) + 4 H2O + 10 NADP+ in the cytosol. B-ketoacyl synthetase (Iso-C15:0) (EC 2.3.1.41), encoded by GJPKOK_00811 or (GJPKOK_00811 and GJPKOK_02160). MetaNetX MNXR100919.
- 2-Methylbutanoyl-CoA + 14 H+ + 5 Malonyl CoA + 10 NADPH => 5 CO2 + 6 CoA + Fatty acid (Anteiso-C15:0) + 4 H2O + 10 NADP+ in the cytosol. B-ketoacyl synthetase (Anteiso-C15:0) (EC 2.3.1.41), encoded by GJPKOK_00811 or (GJPKOK_00811 and GJPKOK_02160). MetaNetX MNXR100920.
- 17 H+ + Isobutyryl-CoA + 6 Malonyl CoA + 12 NADPH => 6 CO2 + 7 CoA + Fatty acid (iso-C16:0) + 5 H2O + 12 NADP+ in the cytosol. B-ketoacyl synthetase (Iso-C16:0) (EC 2.3.1.41), encoded by GJPKOK_00811 or (GJPKOK_00811 and GJPKOK_02160). MetaNetX MNXR100922.
- Acetyl-CoA + 19 H+ + 7 Malonyl CoA + 13 NADPH => 7 CO2 + 8 CoA + 6 H2O + Hexadecenoate (n-C16:1) + 13 NADP+ in the cytosol. B-ketoacyl synthetase (n-C16:1), encoded by GJPKOK_00811 or (GJPKOK_00811 and GJPKOK_02160). MetaNetX MNXR100923.